SRR9219977.asm1 (Gibbons-Lab/2021_microbiome_course_data): Anaplerotic Reactions
Organism: an organism or community that the file does not name
3 reactions and 4 genes.
The model file names no subsystems; reactions are grouped by the subsystem or pathway that their identifiers have in BiGG, VMH, KEGG or MetaCyc, so a group may be only a fragment of its pathway.

1. Inorganic diphosphatase, EC 3.6.1.1
   H2O + Diphosphate => H+ + 2 Phosphate  (cytosol)
   Genes: k141_114_207 or k141_114_391 or k141_324_67

2. Inorganic triphosphatase, EC 3.6.1.25
   H2O + Inorganic triphosphate => H+ + Phosphate + Diphosphate  (cytosol)
   Genes: k141_114_207

3. Phosphoenolpyruvate carboxylase, EC 4.1.1.31
   CO2 + H2O + Phosphoenolpyruvate => H+ + Oxaloacetate + Phosphate  (cytosol)
   Genes: k141_277_39

Genes: k141_114_207, k141_114_391, k141_324_67, k141_277_39